Path2Models BMID000000141253: Carbon fixation in photosynthetic organisms
Organism: Sodalis glossinidius (strain morsitans)
17 reactions and 14 genes.
The model assigns no subsystems; reactions are grouped by the KEGG pathway of their KEGG reaction, so a group may be only a fragment of its pathway. Arrows are two-way because the pipeline did not curate directions.

- D-fructofuranose 1,6-bisphosphate(4-) <-> D-glyceraldehyde 3-phosphate + glycerone phosphate in the intracellular. D-fructose-1,6-bisphosphate D-glyceraldehyde-3-phosphate-lyase (glycerone-phosphate-forming) (EC 4.1.2.13), encoded by SG2014.
- H(+) + NADH(2-) + 3-phosphonato-D-glyceroyl phosphate(4-) <-> D-glyceraldehyde 3-phosphate + NAD(+) + phosphate in the intracellular. D-glyceraldehyde-3-phosphate:NAD+ oxidoreductase (phosphorylating) (EC 1.2.1.12, 1.2.1.13, 1.2.1.59), encoded by SG1347.
- glycerone phosphate <-> D-glyceraldehyde 3-phosphate in the intracellular. D-glyceraldehyde-3-phosphate aldose-ketose-isomerase (EC 5.3.1.1), encoded by SG2176.
- sedoheptulose 7-phosphate(2-) + D-glyceraldehyde 3-phosphate <-> D-xylulose 5-phosphate(2-) + D-ribose 5-phosphate in the intracellular. Sedoheptulose-7-phosphate:D-glyceraldehyde-3-phosphate glycolaldehyde transferase (EC 2.2.1.1), encoded by SG1715.
- D-ribulose 5-phosphate(2-) <-> D-ribose 5-phosphate in the intracellular. D-ribose-5-phosphate aldose-ketose-isomerase (EC 5.3.1.20, 5.3.1.6), encoded by SG2010.
- D-xylulose 5-phosphate(2-) <-> D-ribulose 5-phosphate(2-) in the intracellular. D-Ribulose-5-phosphate 3-epimerase (EC 5.1.3.1), encoded by SG2305.
- H(+) + D-ribulose 1,5-bisphosphate(4-) + ADP <-> D-ribulose 5-phosphate(2-) + ATP in the intracellular. ATP:D-ribulose-5-phosphate 1-phosphotransferase (EC 2.7.1.19), encoded by SG2299.
- D-xylulose 5-phosphate(2-) + D-erythrose 4-phosphate(2-) <-> D-glyceraldehyde 3-phosphate + beta-D-fructofuranose 6-phosphate(2-) in the intracellular. D-Fructose 6-phosphate:D-glyceraldehyde-3-phosphate glycolaldehyde transferase (EC 2.2.1.1), encoded by SG1715.
- H(+) + 3-phosphonato-D-glyceroyl phosphate(4-) + NADPH <-> NADP(+) + D-glyceraldehyde 3-phosphate + phosphate in the intracellular. D-glyceraldehyde-3-phosphate:NADP+ oxidoreductase (phosphorylating) (EC 1.2.1.13, 1.2.1.59), encoded by SG1347.
- H2O + D-fructofuranose 1,6-bisphosphate(4-) <-> beta-D-fructofuranose 6-phosphate(2-) + phosphate in the intracellular. D-Fructose-1,6-bisphosphate 1-phosphohydrolase (EC 3.1.3.11), encoded by SG0356 or SG2178.
- NAD(+) + (S)-malate <-> NADH(2-) + CO(2) + pyruvate in the intracellular. (S)-malate:NAD+ oxidoreductase (decarboxylating) (EC 1.1.1.38, 1.1.1.39, 1.1.1.40, 4.1.1.3), encoded by SG0967.
- CO(2) + ADP + phosphoenolpyruvate <-> ATP + oxaloacetate in the intracellular. ATP:oxaloacetate carboxy-lyase (transphosphorylating;phosphoenolpyruvate-forming) (EC 4.1.1.49), encoded by SG2317.
- oxaloacetate + L-glutamate <-> 2-oxoglutarate + L-aspartate(1-) in the intracellular. L-Aspartate:2-oxoglutarate aminotransferase (EC 2.6.1.1), encoded by SG1006 or SG1602.
- pyruvate + L-glutamate <-> 2-oxoglutarate + L-alanine zwitterion in the intracellular. L-Alanine:2-oxoglutarate aminotransferase (EC 2.6.1.2), encoded by SG1602 or SG1006.
- H(+) + oxaloacetate + phosphate <-> CO(2) + H2O + phosphoenolpyruvate in the intracellular. phosphate:oxaloacetate carboxy-lyase (adding phosphate;phosphoenolpyruvate-forming) (EC 4.1.1.31), encoded by SG2317.
- D-erythrose 4-phosphate(2-) + glycerone phosphate <-> sedoheptulose 1,7-bisphosphate(4-) in the intracellular. Sedoheptulose 1,7-bisphosphate D-glyceraldehyde-3-phosphate-lyase (EC 4.1.2.-, 4.1.2.13), encoded by SG2014.
- 3-phosphonato-D-glyceroyl phosphate(4-) + ADP <-> 3-phospho-D-glycerate + ATP in the intracellular. ATP:3-phospho-D-glycerate 1-phosphotransferase (EC 2.7.2.3), encoded by SG2015.